1126011.4 (emmamglass/PATHGENN): Purine metabolism
Organism: Listeria monocytogenes 07PF0776
74 reactions and 88 genes.
The model file names no subsystems; reactions are grouped by the subsystem or pathway that their identifiers have in BiGG, VMH, KEGG or MetaCyc, so a group may be only a fragment of its pathway.
Identifiers like lmf:LMOf2365_0818 are KEGG genes, often of other species, which seem to stand in for this genome's matching genes.

1. Gtp Diphosphokinase (rxn33193_c), EC 2.7.6.5
   ATP + GTP ⇌ AMP + 2 H+ + Guanosine 5'-triphosphate,3'-diphosphate  (cytosol)
   Genes: lmf:LMOf2365_0818 or lmo:lmo0967 or lmf:LMOf2365_1542

2. Guanosine-5'-Triphosphate,3'-Diphosphate Pyrophosphatase (rxn33412_c), EC 3.6.1.11, 3.6.1.40
   H2O + Guanosine 5'-triphosphate,3'-diphosphate → Guanosine 3',5'-bis(diphosphate) + Phosphate + H+  (cytosol)
   Genes: tav:G4V39_10830

3. Guanosine-3',5'-bis(diphosphate) 3'-pyrophosphohydrolase (rxn33062_c), EC 3.1.7.2
   H2O + Guanosine 3',5'-bis(diphosphate) → PPi + GDP  (cytosol)
   Genes: bmd:BMD_2402 or lmf:LMOf2365_1542

4. Bis(5'-Adenosyl)-Triphosphatase (rxn35437_c), EC 3.6.1.29
   ApppA + H2O → ADP + AMP + H+  (cytosol)
   Genes: kdi:Krodi_0287

5. Diphosphate 5-Phospho-Alpha-D-Ribosyltransferase (rxn32386_c), EC 2.4.2.22, 2.4.2.7, 2.4.2.8
   Guanine + PRPP → GMP + PPi + H+  (cytosol)
   Genes: lmf:LMOf2365_1543 or lmc:Lm4b_01901 or esg:EsVE80_15250 or lmc:Lm4b_00217 or syf:Synpcc7942_2454

6. 5'-AMP nucleotidase (rxn30908_c), EC 3.1.3.5
   H2O + GMP ⇌ Phosphate + Guanosine  (cytosol)
   Genes: bck:BCO26_2186 or pdh:B9T62_01610 or lmc:Lm4b_00134

7. Guanylate Kinase (rxn32176_c), EC 2.7.4.8
   ATP + H+ + GMP ⇌ ADP + GDP  (cytosol)
   Genes: lmt:LMRG_00974

8. 1-(5'-Phosphoribosyl)-5-Amino-4-Imidazolecarboxamide:Pyrophosphate Phosphoribosyltransferase (rxn03039_c), EC 2.4.2.7
   5-Amino-4-imidazolecarboxyamide + PRPP → AICAR + PPi + H+  (cytosol)
   Genes: lmf:LMOf2365_1543 or syf:Synpcc7942_2454

9. 6-N-(1,2-Dicarboxyethyl)Amp Amp-Lyase (rxn35698_c), EC 4.3.2.2
   SAICAR ⇌ Fumarate + AICAR  (cytosol)
   Genes: lmn:LM5578_1973

10. 6-N-(1,2-dicarboxyethyl)AMP AMP-lyase (rxn27708_c), EC 4.3.2.2
   Adenylosuccinate ⇌ AMP + Fumarate  (cytosol)
   Genes: lmn:LM5578_1973

11. 10-Formyltetrahydrofolate:5'-phosphoribosyl-5-amino-4- (rxn27692_c), EC 2.1.2.3
   10-Formyltetrahydrofolate + AICAR ⇌ FAICAR + Tetrahydrofolate  (cytosol)
   Genes: lmc:Lm4b_01779

12. Phosphoribosylglycinamide Formyltransferase (rxn32750_c), EC 2.1.2.2
   10-Formyltetrahydrofolate + GAR ⇌ H+ + Tetrahydrofolate + N-Formyl-GAR  (cytosol)
   Genes: lmc:Lm4b_01780

13. Phosphoribosylformylglycinamidine Synthase (rxn32174_c), EC 6.3.5.3
   N-Formyl-GAR + H2O + ATP + L-Glutamine → 5'-Phosphoribosylformylglycinamidine + ADP + Phosphate + L-Glutamate + H+  (cytosol)
   Genes: tnr:Thena_1233 or hco:LOKO_01542

14. Phosphoribosylformylglycinamidine Cyclo-Ligase (rxn32851_c), EC 6.3.3.1
   ATP + 5'-Phosphoribosylformylglycinamidine ⇌ ADP + Phosphate + H+ + AIR  (cytosol)
   Genes: lmf:LMOf2365_1792 or clt:CM240_2724 or ruk:A4V00_16220

15. 5-Amino-1-(5-Phospho-D-Ribosyl)Imidazole:Carbon-Dioxide Ligase (Adp-Forming) (rxn05114_c), EC 6.3.4.18
   H2CO3 + AIR + ATP → 5-phosphoribosyl-5-carboxyaminoimidazole + ADP + Phosphate + 2 H+  (cytosol)
   Genes: lmc:Lm4b_01788

16. IMP 1,2-hydrolase (decyclizing) (rxn30710_c), EC 2.1.2.3, 3.5.4.10
   FAICAR → H2O + IMP  (cytosol)
   Genes: lmc:Lm4b_01779

17. IMP dehydrogenase (rxn27944_c), EC 1.1.1.205
   IMP + H2O + NAD ⇌ XMP + NADH + H+  (cytosol)
   Genes: lmo:lmo0132 or kcr:Kcr_1078 or lmo:lmo2758 or halp:DOS48_04445

18. Gmp Synthetase (rxn27919_c), EC 6.3.4.1, 6.3.5.2
   ATP + NH3 + XMP → PPi + AMP + 3 H+ + GMP  (cytosol)
   Genes: lpp:lpp2859 or lmf:LMOf2365_1110

19. GMP synthase (rxn38134_c), EC 6.3.5.2
   H2O + ATP + L-Glutamine + XMP → PPi + AMP + L-Glutamate + 3 H+ + GMP  (cytosol)
   Genes: lpp:lpp2859 or lmf:LMOf2365_1110

20. Xanthosine 5'-Phosphate Phosphohydrolase (rxn33762_c), EC 3.1.3.5
   H2O + XMP → Phosphate + Xanthosine  (cytosol)
   Genes: bck:BCO26_2186 or pdh:B9T62_01610 or lmc:Lm4b_00134

21. 5'-AMP nucleotidase (rxn30907_c), EC 3.1.3.5, 3.1.3.99
   H2O + IMP ⇌ Phosphate + Inosine  (cytosol)
   Genes: bck:BCO26_2186 or pdh:B9T62_01610 or lmc:Lm4b_00134

22. ADENYLOSUCCINATE-SYNTHASE-RXN (rxn27686_c), EC 6.3.4.4
   GTP + L-Aspartate + IMP → Phosphate + GDP + 2 H+ + Adenylosuccinate  (cytosol)
   Genes: lmf:LMOf2365_0065

23. Sulfate Adenylyltransferase (rxn33490_c), EC 2.7.7.4
   APS + PPi → Sulfate + ATP  (cytosol)
   Genes: pmob:HG718_01310 or bsk:BCA52141_I1379 or bsym:CIT39_26695 or dvn:HQ394_03370 or fer:FNB15_04195 or nio:NITINOP_1277

24. Adenylylsulfate Kinase (rxn27688_c), EC 2.7.1.25
   ATP + APS ⇌ 3-phosphoadenylylsulfate + ADP + H+  (cytosol)
   Genes: pmob:HG718_01310 or bsk:BCA52141_I1379 or bsym:CIT39_26695 or dvn:HQ394_03370 or fer:FNB15_04195 or nio:NITINOP_1277

25. Adenylate Cyclase, Nucleus (rxn35429_c), EC 4.6.1.1
   ATP → cAMP + PPi + H+  (cytosol)
   Genes: ter:Tery_3412 or bof:FQV39_14725 or cap:CLDAP_05270 or len:LEP3755_10520 or arp:NIES39_E02730 or mlg:CWB41_11695 or apm:HIMB5_00008340 or lfs:HFV01_24045 or mmic:RN08_1798 or teh:GKE56_07695 or aba:Acid345_2395 or puv:PUV_17270

26. Adenosine 3',5'-Phosphate 5'-Nucleotidohydrolase, Nucleus (rxn35432_c), EC 3.1.4.17, 3.1.4.53
   H2O + cAMP → AMP + H+  (cytosol)
   Genes: nic:DSQ20_08145 or mmil:sm9_0626 or fsy:FsymDg_3445 or halg:HUG10_17610 or ccoh:SAMEA4530647_0482

27. Guanylate Cyclase, Nucleus (rxn35443_c), EC 4.6.1.1, 4.6.1.2
   GTP → cGMP + PPi + H+  (cytosol)
   Genes: ter:Tery_3412 or bof:FQV39_14725 or cap:CLDAP_05270 or len:LEP3755_10520 or arp:NIES39_E02730 or mlg:CWB41_11695 or apm:HIMB5_00008340 or lfs:HFV01_24045 or mmic:RN08_1798 or teh:GKE56_07695 or aba:Acid345_2395 or puv:PUV_17270

28. 2'-Deoxyguanosine 5'-diphosphate:oxidized-thioredoxin (rxn30429_c), EC 1.17.4.1
   GDP + trdrd ⇌ dGDP + H2O + trdox  (cytosol)
   Genes: naa:Nps_03390 or lmo:lmo2155 or lmf:LMOf2365_2186

29. Dgdp Phosphotransferase (rxn33383_c), EC 2.7.4.6
   ATP + dGDP ⇌ dGTP + ADP  (cytosol)
   Genes: lmc:Lm4b_01946

30. 2'-Deoxyguanosine 5'-triphosphate diphosphohydrolase (rxn32974_c), EC 3.6.1.-, 3.6.1.19
   H2O + dGTP → PPi + 2 H+ + dGMP  (cytosol)
   Genes: gct:GC56T3_0826 or ntr:B0W44_04475 or lmf:LMOf2365_1248

31. 2'-Deoxyguanosine 5'-monophosphate phosphohydrolase (rxn32378_c), EC 3.1.3.5
   dGMP + H2O → Phosphate + Deoxyguanosine  (cytosol)
   Genes: bck:BCO26_2186 or pdh:B9T62_01610 or lmc:Lm4b_00134 or pam:PANA_2639

32. dGTP triphosphohydrolase (rxn01352_c), EC 3.1.5.1
   H2O + dGTP ⇌ Deoxyguanosine + H+ + Triphosphate  (cytosol)
   Genes: lmc:Lm4b_02629

33. Dgmp Phosphotransferase (rxn32939_c), EC 2.7.4.12, 2.7.4.8
   ATP + H+ + dGMP ⇌ ADP + dGDP  (cytosol)
   Genes: lmt:LMRG_00974

34. dATP:pyruvate O2-phosphotransferase (rxn35430_c), EC 2.7.1.40
   Phosphoenolpyruvate + H+ + dGDP ⇌ Pyruvate + dGTP  (cytosol)
   Genes: lmf:LMOf2365_1592

35. GTP:pyruvate 2-O-phosphotransferase (rxn35442_c), EC 2.7.1.40
   GDP + Phosphoenolpyruvate + H+ ⇌ Pyruvate + GTP  (cytosol)
   Genes: lmf:LMOf2365_1592

36. dATP:pyruvate 2-O-phosphotransferase (rxn35439_c), EC 2.7.1.40
   Phosphoenolpyruvate + H+ + dADP ⇌ Pyruvate + dATP  (cytosol)
   Genes: lmf:LMOf2365_1592

37. Dadp Phosphotransferase (rxn31847_c), EC 2.7.4.6
   ATP + dADP ⇌ dATP + ADP  (cytosol)
   Genes: lmc:Lm4b_01946

38. 2'-Deoxyadenosine 5'-diphosphate:oxidized-thioredoxin (rxn30428_c), EC 1.17.4.1
   ADP + trdrd ⇌ dADP + H2O + trdox  (cytosol)
   Genes: naa:Nps_03390 or lmo:lmo2155 or lmf:LMOf2365_2186

39. Atp:Damp Phosphotransferase (rxn32473_c), EC 2.7.4.11, 2.7.4.3
   ATP + H+ + dAMP ⇌ ADP + dADP  (cytosol)
   Genes: lmf:LMOf2365_2584

40. Xmp:Pyrophosphate Phosphoribosyltransferase (rxn33365_c), EC 2.4.2.22, 2.4.2.8
   XAN + PRPP → PPi + H+ + XMP  (cytosol)
   Genes: lmc:Lm4b_01901 or esg:EsVE80_15250 or lmc:Lm4b_00217

41. 3.6.4.9-RXN (rxn38233_c), EC 3.6.1.15, 3.6.1.3, 3.6.1.5
   H2O + ATP → ADP + Phosphate + H+  (cytosol)
   Genes: lmf:LMOf2365_1881 or mmet:MCMEM_1083 or aft:BBF96_01750 or saf:SULAZ_1426 or gps:C427_1952 or kzo:NCTC404_01161 or aaxa:NCTC10138_00241 or cmq:B840_02390

42. ATP:IDP phosphotransferase (rxn33573_c), EC 2.7.4.6
   ATP + IDP ⇌ ADP + ITP  (cytosol)
   Genes: lmc:Lm4b_01946

43. Inosine 5'-triphosphate pyrophosphohydrolase (rxn32148_c), EC 3.6.1.-, 3.6.1.19, 3.6.1.8
   H2O + ITP → PPi + 2 H+ + IMP  (cytosol)
   Genes: gct:GC56T3_0826 or ntr:B0W44_04475 or lmf:LMOf2365_1248

44. ATP:ADP phosphatransferase (rxn14393_c)
   →
   Genes: lmc:Lm4b_01946 Closed in the default model.

45. Gdp Phosphotransferase (rxn33024_c), EC 2.7.4.6
   ATP + GDP ⇌ ADP + GTP  (cytosol)
   Genes: lmc:Lm4b_01946

46. Atp:Didp Phosphotransferase (rxn02517_c), EC 2.7.4.6
   dIDP + ATP ⇌ dITP + ADP  (cytosol)
   Genes: lmc:Lm4b_01946

47. 2'-Deoxyinosine-5'-triphosphate pyrophosphohydrolase (rxn02518_c), EC 3.6.1.-, 3.6.1.19
   H2O + dITP → dIMP + PPi + 2 H+  (cytosol)
   Genes: gct:GC56T3_0826 or ntr:B0W44_04475 or lmf:LMOf2365_1248

48. Deoxyguanosine:orthophosphate ribosyltransferase (rxn01446_c), EC 2.4.2.1, 2.4.2.4
   deoxyribose-1-phosphate + Guanine → Deoxyguanosine + Phosphate  (cytosol)
   Genes: lmo:lmo1856 or lmf:LMOf2365_1983

49. Glutamine Ribosylpyrophosphate 5-Phosphate Amidotransferase (rxn28100_c), EC 2.4.2.14
   H2O + L-Glutamine + PRPP → PPi + L-Glutamate + H+ + 5-Phosphoribosylamine  (cytosol)
   Genes: lmn:LM5578_1968

50. Phosphoribosylglycinamide Synthetase (rxn27916_c), EC 6.3.4.13
   5-Phosphoribosylamine + ATP + Glycine → GAR + ADP + Phosphate + H+  (cytosol)
   Genes: lmc:Lm4b_01778

51. Allantoate deiminase (rxn33359_c), EC 3.5.3.9
   Allantoate + H2O + 2 H+ ⇌ Ureidoglycine + CO2 + NH3  (cytosol)
   Genes: lmc:Lm4b_00563

52. 5'-Nucleotidase (rxn31973_c), EC 3.1.3.5
   H2O + AMP → Phosphate + Adenosine  (cytosol)
   Genes: bck:BCO26_2186 or pdh:B9T62_01610 or lmc:Lm4b_00134

53. Purine Nucleoside Phosphorylase (rxn30188_c), EC 2.4.2.1
   Adenosine + Phosphate ⇌ Adenine + Ribose 1-phosphate  (cytosol)
   Genes: lmo:lmo1856 or lmf:LMOf2365_1983

54. ADENPRIBOSYLTRAN-RXN (rxn38024_c), EC 2.4.2.7, 2.4.2.8
   PRPP + Adenine → PPi + AMP + H+  (cytosol)
   Genes: lmf:LMOf2365_1543 or syf:Synpcc7942_2454

55. Deoxyadenosine:orthophosphate ribosyltransferase (rxn01859_c), EC 2.4.2.1
   Adenine + deoxyribose-1-phosphate → Phosphate + Deoxyadenosine  (cytosol)
   Genes: lmo:lmo1856 or lmf:LMOf2365_1983

56. ATP:deoxyadenosine 5'-phosphotransferase (rxn01508_c), EC 2.7.1.76
   Deoxyadenosine + ATP ⇌ dAMP + ADP + H+  (cytosol)
   Genes: ldl:LBU_1779

57. 2'-Deoxyadenosine 5'-monophosphate phosphohydrolase (rxn33474_c), EC 3.1.3.5
   H2O + dAMP → Phosphate + Deoxyadenosine  (cytosol)
   Genes: bck:BCO26_2186 or pdh:B9T62_01610 or lmc:Lm4b_00134 or pam:PANA_2639

58. Adenine aminohydrolase (rxn00926_c), EC 3.5.4.2
   H2O + H+ + Adenine ⇌ NH3 + HYXN  (cytosol)
   Genes: lmc:Lm4b_01756

59. Inosine:Phosphate Alpha-D-Ribosyltransferase (rxn01358_c), EC 2.4.2.1, 2.4.2.15
   HYXN + Ribose 1-phosphate → Inosine + Phosphate  (cytosol)
   Genes: lmo:lmo1856 or lmf:LMOf2365_1983

60. Deoxyinosine:orthophosphate ribosyltransferase (rxn01985_c), EC 2.4.2.1, 2.4.2.4
   HYXN + deoxyribose-1-phosphate → Deoxyinosine + Phosphate  (cytosol)
   Genes: lmo:lmo1856 or lmf:LMOf2365_1983

61. Hypoxanthine Phosphoribosyltransferase (rxn32969_c), EC 2.4.2.8
   PRPP + HYXN → PPi + H+ + IMP  (cytosol)
   Genes: lmc:Lm4b_00217

62. Xanthosine:Orthophosphate Ribosyltransferase (rxn33382_c), EC 2.4.2.-, 2.4.2.1
   XAN + Ribose 1-phosphate → Xanthosine + Phosphate  (cytosol)
   Genes: lmo:lmo1856 or lmf:LMOf2365_1983

63. Purine Nucleoside Phosphorylase (rxn30189_c), EC 2.4.2.1, 2.4.2.15
   Guanine + Ribose 1-phosphate → Guanosine + Phosphate  (cytosol)
   Genes: lmo:lmo1856 or lmf:LMOf2365_1983

64. XTP pyrophosphohydrolase (rxn01962_c), EC 3.6.1.-, 3.6.1.19, 3.6.1.66
   XTP + H2O → PPi + 2 H+ + XMP  (cytosol)
   Genes: gct:GC56T3_0826 or ntr:B0W44_04475 or lmf:LMOf2365_1248

65. GTP diphosphohydrolase (diphosphate-forming) (rxn33568_c), EC 3.6.1.19, 3.6.1.8
   H2O + GTP → PPi + 2 H+ + GMP  (cytosol)
   Genes: gct:GC56T3_0826 or ntr:B0W44_04475 or lmf:LMOf2365_1248

66. Phosphoribosylaminoimidazole-Succinocarboxamide Synthetase (rxn37546_c), EC 6.3.2.6
   5'-Phosphoribosyl-4-carboxy-5-aminoimidazole + ATP + L-Aspartate → ADP + Phosphate + 2 H+ + SAICAR  (cytosol)
   Genes: lmf:LMOf2365_1797

67. ATP:carbamate phosphotransferase (rxn37674_c), EC 2.7.2.2
   ADP + 2 H+ + Carbamoylphosphate → ATP + CO2 + NH3  (cytosol)
   Genes: lmf:LMOf2365_0048

68. Urate,Nadh:Oxygen Oxidoreductase (5-Hydroxyisourate Forming) (rxn16356_c), EC 1.14.13.113
   Urate + NADH + O2 + H+ → 5-Hydroxyisourate + H2O + NAD  (cytosol)
   Genes: kgy:EHF36_08190

69. Adp-Ribose Pyrophosphatase (rxn28560_c), EC 3.6.1.-, 3.6.1.13, 3.6.1.21
   ADPribose + H2O → AMP + 2 H+ + ribose-5-phosphate  (cytosol)
   Genes: masy:DPH57_01655 or lmf:LMOf2365_1995

70. APS:ATP adenylyltransferase (rxn35431_c), EC 2.7.7.53
   ATP + APS → AppppA + Sulfate + H+  (cytosol)
   Genes: mmal:CKJ54_13250

71. Bis(5'-Nucleosyl)-Tetraphosphatase (Symmetrical) (rxn35438_c), EC 3.6.1.41
   H2O + AppppA ⇌ 2 ADP  (cytosol)
   Genes: saln:SALB1_2097

72. ADP:ATP adenylyltransferase (rxn35428_c), EC 2.7.7.53
   ATP + ADP → Phosphate + H+ + AppppA  (cytosol)
   Genes: mmal:CKJ54_13250

73. Adenylokinase (rxn27685_c), EC 2.7.4.3
   ATP + AMP + H+ ⇌ 2 ADP  (cytosol)
   Genes: lmf:LMOf2365_2584

74. 5-carboxyamino-1-(5-phospho-D-ribosyl)imidazole carboxymutase (rxn05115_c), EC 5.4.99.18
   5'-Phosphoribosyl-4-carboxy-5-aminoimidazole → H+ + 5-phosphoribosyl-5-carboxyaminoimidazole  (cytosol)
   Genes: lmc:Lm4b_01789

Genes: lmf:LMOf2365_0818, lmo:lmo0967, lmf:LMOf2365_1542, kdi:Krodi_0287, tav:G4V39_10830, lmf:LMOf2365_1543, syf:Synpcc7942_2454, lmc:Lm4b_01901, esg:EsVE80_15250, lmc:Lm4b_00217, lmc:Lm4b_01788, pmob:HG718_01310, bsk:BCA52141_I1379, bsym:CIT39_26695, dvn:HQ394_03370, fer:FNB15_04195, nio:NITINOP_1277, ter:Tery_3412, bof:FQV39_14725, cap:CLDAP_05270, len:LEP3755_10520, arp:NIES39_E02730, mlg:CWB41_11695, apm:HIMB5_00008340, lfs:HFV01_24045, mmic:RN08_1798, teh:GKE56_07695, aba:Acid345_2395, puv:PUV_17270, naa:Nps_03390, lmo:lmo2155, lmf:LMOf2365_2186, bmd:BMD_2402, tnr:Thena_1233, hco:LOKO_01542, ldl:LBU_1779, lmo:lmo0132, kcr:Kcr_1078, lmo:lmo2758, halp:DOS48_04445, lpp:lpp2859, lmf:LMOf2365_1110, lmf:LMOf2365_1881, mmet:MCMEM_1083, aft:BBF96_01750, saf:SULAZ_1426, gps:C427_1952, kzo:NCTC404_01161, aaxa:NCTC10138_00241, cmq:B840_02390, lmc:Lm4b_01778, lmc:Lm4b_01780, lmc:Lm4b_01946, lmo:lmo1856, lmf:LMOf2365_1983, lmn:LM5578_1968, lmc:Lm4b_00563, lmf:LMOf2365_1792, clt:CM240_2724, ruk:A4V00_16220, lmn:LM5578_1973, bck:BCO26_2186, pdh:B9T62_01610, lmc:Lm4b_00134, pam:PANA_2639, gct:GC56T3_0826, ntr:B0W44_04475, lmf:LMOf2365_1248, lmf:LMOf2365_1797, lmc:Lm4b_02629, lmf:LMOf2365_0048, kgy:EHF36_08190, lmt:LMRG_00974, nic:DSQ20_08145, mmil:sm9_0626, fsy:FsymDg_3445, halg:HUG10_17610, ccoh:SAMEA4530647_0482, masy:DPH57_01655, lmf:LMOf2365_1995, mmal:CKJ54_13250, lmf:LMOf2365_2584, lmc:Lm4b_01779, lmf:LMOf2365_0065, lmc:Lm4b_01756, lmc:Lm4b_01789, saln:SALB1_2097, lmf:LMOf2365_1592